Tyrosine metabolism in Gardnerella vaginalis 55152
Subsystem of 698955.3 (emmamglass/bacterialvaginosis_interactions), a genome-scale metabolic model of Gardnerella vaginalis 55152. It holds 5 reactions and 5 genes.
The model file names no subsystems; reactions are grouped by the subsystem or pathway that their identifiers have in BiGG, VMH, KEGG or MetaCyc, so a group may be only a fragment of its pathway.
Gene identifiers with a prefix, such as aad:TC41_0457, appear to be sequence matches in KEGG and can belong to other species.

reaction | equation | compartment | EC | gene rule | PMID
rxn03041_c: 5-Oxopent-3-ene-1,2,5-tricarboxylate carboxy-lyase | 5-Carboxy-2-oxohept-3-enedioate + H+ => 2-Hydroxyhepta-2,4-dienedioate + CO2 | cytosol | 4.1.1.68 | aad:TC41_0457 | -
rxn02885_c: rxn02885 | 2-Oxohept-3-enedioate <=> 2-Hydroxyhepta-2,4-dienedioate | cytosol | 5.3.2.M1, 5.3.3.- | aad:TC41_0457 | -
rxn02397_c: 3-(4-Hydroxyphenyl)pyruvate keto-enol-isomerase | p-hydroxyphenylpyruvate => 4-Hydroxy-enol-phenylpyruvate | cytosol | 5.3.2.1 | nop:Nos7524_1812 | -
rxn01494_c: 3,4-Dihydroxy-L-Phenylalanine:Oxygen 4,5-Oxidoreductase (Recyclizing) | L-Dopa + O2 => 4-(L-Alanin-3-yl)-2-hydroxy-cis,cis-muconate 6-semialdehyde + H+ | cytosol | 1.13.11.-, 1.13.11.29 | mtv:RVBD_0781 | -
rxn38318_c: 3,4-Dihydroxyphenylglycolaldehyde Reductase | 3,4-Dihydroxymandelaldehyde + NADH + H+ <=> 3,4-Dihydroxyphenylethyleneglycol + NAD | cytosol | 1.1.1.1 | gvg:HMPREF0421_20841 or gvh:HMPREF9231_0240 | -

Genes: aad:TC41_0457, nop:Nos7524_1812, mtv:RVBD_0781, gvg:HMPREF0421_20841, gvh:HMPREF9231_0240